# Ascorbate and aldarate metabolism - Sorangium cellulosum So ce56
KEGG pathway scl00053
Organism: Sorangium cellulosum So ce56 (Prokaryotes > Bacteria > Myxococcota > Sorangium)
The steps and any description are KEGG's general ones. This genome's genes are matched to them by orthology.
Class: Metabolism > Carbohydrate metabolism

Reactions:
* UDP-glucose => UDP-glucuronate. UDP-glucose + H2O + 2 NAD+ <=> UDP-glucuronate + 2 NADH + 2 H+ (R00286, EC 1.1.1.22). Catalysed by UDPglucose 6-dehydrogenase: rkpK (sce2793).
* L-Gulonate <=> L-Gulono-1,4-lactone. L-Gulono-1,4-lactone + H2O <=> L-Gulonate (R02933, EC 3.1.1.17). Catalysed by gluconolactonase: gnl1 (sce1826), sce3371, gnl2 (sce8236).
* L-Ribulose 5-phosphate <=> D-Xylulose 5-phosphate (R05850, EC 5.1.3.4). Catalysed by L-ribulose-5-phosphate 4-epimerase: araD (sce3309).
* D-Glucuronolactone <=> D-Glucarate. D-Glucuronolactone + NAD+ + 2 H2O <=> D-Glucarate + NADH + H+ (R02957, EC 1.2.1.3). Catalysed by aldehyde dehydrogenase (NAD+): sce5007, sce9189.
* D-Glucarate <=> 5-Dehydro-4-deoxy-D-glucarate. D-Glucarate <=> 5-Dehydro-4-deoxy-D-glucarate + H2O (R02752, EC 4.2.1.40). Catalysed by glucarate dehydratase: gudD (sce5159).
* 2,5-Dioxopentanoate <=> 2-Oxoglutarate. 2,5-Dioxopentanoate + NADP+ + H2O <=> 2-Oxoglutarate + NADPH + H+ (R00264, EC 1.2.1.26, 1.2.1.3). Catalysed by aldehyde dehydrogenase (NAD+): sce5007, sce9189; 2,5-dioxopentanoate dehydrogenase: aldH (sce8242).
* D-Glucarate <=> 2-Dehydro-3-deoxy-D-glucarate. D-Glucarate <=> 2-Dehydro-3-deoxy-D-glucarate + H2O (R08056, EC 4.2.1.40). Catalysed by glucarate dehydratase: gudD.
* 2-Dehydro-3-deoxy-D-xylonate <=> 2,5-Dioxopentanoate. 2-Dehydro-3-deoxy-D-xylonate <=> 2,5-Dioxopentanoate + H2O (R09186, EC 4.2.1.141). Catalysed by 2-dehydro-3-deoxy-D-arabinonate dehydratase: faa (sce8243).

Compounds on the reference map, across all species:
Pyruvate; 2-Oxoglutarate; UDP-glucose; Ascorbate; GDP-mannose; myo-Inositol; UDP-glucuronate; D-Glucuronate; D-Xylulose 5-phosphate; L-Arabinose; D-Galacturonate; 2,5-Dioxopentanoate; L-Arabinonate; 3-Dehydro-L-gulonate; 5-Dehydro-4-deoxy-D-glucarate; 2-Dehydro-3-deoxy-L-arabinonate; L-Gulonate; D-Glucarate; D-Galactarate; L-Gulono-1,4-lactone; Monodehydroascorbate; L-Ribulose 5-phosphate; L-Arabinono-1,4-lactone; L-Galactono-1,4-lactone; 2-Hydroxy-3-oxopropanoate; Threonate; L-Galactose; GDP-L-galactose; D-Glucuronolactone; 3-Dehydro-L-threonate; L-xylo-Hexulonolactone; L-Xylulose 5-phosphate; 2-Dehydro-3-deoxy-D-glucarate; (4R,5S)-4,5,6-Trihydroxy-2,3-dioxohexanoate; D-Glucuronate 1-phosphate; L-Xylonate; L-Lyxonate; Dehydroascorbate; 3-Dehydro-L-gulonate 6-phosphate; L-Gulose; L-Gulose 1-phosphate; GDP-L-gulose; beta-L-Galactose 1-phosphate; L-Galactonate; L-Ascorbate 6-phosphate; D-Galactaro-1,5-lactone; D-Galactaro-1,4-lactone
